One subsystem of Lactobacillus crispatus strain UMNLC8 (Tjmoutinho/Lactobacillus), a genome-scale metabolic model of Lactobacillus crispatus: 5 reactions and 2 genes.
The model file names no subsystems; reactions are grouped by the subsystem or pathway that their identifiers have in BiGG, VMH, KEGG or MetaCyc, so a group may be only a fragment of its pathway.

reaction | equation | compartment | EC | gene rule | PMID
5-Hydroxykynurenamine decarboxy-lyase | CO2 + 5-Hydroxykynurenamine <-> H+ + 5-Hydroxykynurenine | cytosol | 4.1.1.28 | 47770__SBML_DOTFSBML_DOT__peg_._969 | -
L-Tryptophan decarboxy-lyase | L-Tryptophan + H+ -> CO2 + Tryptamine | cytosol | 4.1.1.105, 4.1.1.28 | 47770__SBML_DOTFSBML_DOT__peg_._969 | -
rxn03366 | H2O + NADP + 5-(2'-Formylethyl)-4,6-dihydroxypicolinate <-> NADPH + 2 H+ + 5-(2'-Carboxyethyl)-4,6-dihydroxypicolinate | cytosol | 1.2.1.- | 47770__SBML_DOTFSBML_DOT__peg_._1761 | -
rxn03365 | H2O + NAD + 5-(2'-Formylethyl)-4,6-dihydroxypicolinate <-> NADH + 2 H+ + 5-(2'-Carboxyethyl)-4,6-dihydroxypicolinate | cytosol | 1.2.1.- | 47770__SBML_DOTFSBML_DOT__peg_._1761 | -
5-Hydroxy-L-tryptophan decarboxy-lyase | H+ + 5-Hydroxy-L-tryptophan <-> CO2 + Serotonin | cytosol | 4.1.1.28 | 47770__SBML_DOTFSBML_DOT__peg_._969 | -

Subsystem: Tryptophan metabolism